One subsystem of Bacillus_subtilis_subsp._subtilis_str._168_SEED_model (yw595/SEED), a genome-scale metabolic model of Bacillus subtilis subsp. subtilis str. 168: 272 reactions and 255 genes (part 2 of 2).
The model file names no subsystems; reactions are grouped by the subsystem or pathway that their identifiers have in BiGG, VMH, KEGG or MetaCyc, so a group may be only a fragment of its pathway.

138. Dipeptide transport via ABC system (gly-gln), EC 3.6.3.23, 3.A.1.5.-
   H2O [cytosol] + ATP [cytosol] + Gly-Gln [extracellular] → ADP [cytosol] + Phosphate [cytosol] + H+ [cytosol] + Gly-Gln [cytosol]
   Genes: peg.1295 and peg.1296 and peg.1297 and peg.1298

139. L-Methionine ABC transport, EC 3.6.3.22
   H2O [cytosol] + ATP [cytosol] + L-Methionine [extracellular] → ADP [cytosol] + Phosphate [cytosol] + L-Methionine [cytosol] + H+ [cytosol]
   Genes: (peg.3278 and peg.3279 and peg.3280) or (peg.907 and peg.908 and peg.911) or (peg.3044 and peg.3045 and peg.3048)

140. acetate transport in/out via proton symport, EC 2.A.1.13.-
   Acetate [extracellular] + H+ [extracellular] ⇌ Acetate [cytosol] + H+ [cytosol]
   Genes: (BIOLOGIN) or (OPEN) or (PROBLEM)

141. H2Ot5
   H2O [cytosol] → H2O [extracellular]
   Genes: none (spontaneous)

142. Branched chain amino acid:H+ symporter (Isoleucine)
   H+ [extracellular] + L-Isoleucine [extracellular] ⇌ H+ [cytosol] + L-Isoleucine [cytosol]
   Genes: (peg.2671 and peg.2672 and peg.2673) or (peg.2963)

143. L-sorbose reversible transport
   L-Sorbose [extracellular] ⇌ L-Sorbose [cytosol]
   Genes: (BIOLOGIN) or (OPEN) or (PROBLEM)

144. Dipeptide transport via ABC system (gly-asn), EC 3.A.1.5.-
   H2O [cytosol] + ATP [cytosol] + gly-asn-L [extracellular] → ADP [cytosol] + Phosphate [cytosol] + H+ [cytosol] + gly-asn-L [cytosol]
   Genes: peg.1295 and peg.1296 and peg.1297 and peg.1298

145. THRt2
   H+ [extracellular] + L-Threonine [extracellular] ⇌ H+ [cytosol] + L-Threonine [cytosol]
   Genes: (BIOLOGIN) or (OPEN) or (PROBLEM)

146. Methyl beta-D-galactoside transport in via proton symport
   H+ [extracellular] + Methyl beta-D-galactoside [extracellular] ⇌ H+ [cytosol] + Methyl beta-D-galactoside [cytosol]
   Genes: (BIOLOGIN) or (OPEN) or (PROBLEM)

147. cadmium transport out via ABC system, EC 3.6.3.3, 3.6.3.46, 3.A.3.-.-
   H2O [cytosol] + ATP [cytosol] + Cd2+ [cytosol] → ADP [cytosol] + Phosphate [cytosol] + H+ [cytosol] + Cd2+ [extracellular]
   Genes: (peg.1387) or (peg.3355)

148. cadminum transport out via antiport
   H+ [extracellular] + K+ [extracellular] + Cd2+ [cytosol] ⇌ H+ [cytosol] + K+ [cytosol] + Cd2+ [extracellular]
   Genes: peg.2667

149. Maltotriose transport via ABC system, EC 3.6.3.18
   H2O [cytosol] + ATP [cytosol] + Amylotriose [extracellular] → ADP [cytosol] + Phosphate [cytosol] + H+ [cytosol] + Amylotriose [cytosol]
   Genes: (BIOLOGIN) or (OPEN) or (PROBLEM)

150. Glycogen transport in
   Glycogen [extracellular] ⇌ Glycogen [cytosol]
   Genes: (BIOLOGIN) or (OPEN) or (PROBLEM)

151. cytosine transport in via proton symport
   H+ [extracellular] + Cytosine [extracellular] ⇌ H+ [cytosol] + Cytosine [cytosol]
   Genes: (peg.3876) or (peg.3654)

152. L-Pyroglutamic Acid transport in via proton symport
   H+ [extracellular] + 5-Oxoproline [extracellular] ⇌ H+ [cytosol] + 5-Oxoproline [cytosol]
   Genes: (BIOLOGIN) or (OPEN) or (PROBLEM)

153. 2-dehydro-3-deoxy-D-gluconate transport via proton symport, reversible
   H+ [extracellular] + 2-keto-3-deoxygluconate [extracellular] ⇌ H+ [cytosol] + 2-keto-3-deoxygluconate [cytosol]
   Genes: peg.2214

154. D-O-Phosphoserine transport in/out via proton symport
   H+ [extracellular] + D-O-Phosphoserine [extracellular] ⇌ H+ [cytosol] + D-O-Phosphoserine [cytosol]
   Genes: (BIOLOGIN) or (OPEN) or (PROBLEM)

155. D-Psicose transport in via proton symport
   H+ [extracellular] + D-Psicose [extracellular] ⇌ H+ [cytosol] + D-Psicose [cytosol]
   Genes: (BIOLOGIN) or (OPEN) or (PROBLEM)

156. FE3t4
   fe3 [extracellular] → fe3 [cytosol]
   Genes: peg.3831 and peg.3832

157. Adenosine- 2'-Monophosphate transport in via proton symport
   H+ [extracellular] + AMP 2'-phosphate [extracellular] ⇌ H+ [cytosol] + AMP 2'-phosphate [cytosol]
   Genes: (BIOLOGIN) or (OPEN) or (PROBLEM)

158. Butyro-betaine ABC transport
   H2O [cytosol] + ATP [cytosol] + Butyro-betaine [extracellular] → ADP [cytosol] + Phosphate [cytosol] + H+ [cytosol] + Butyro-betaine [cytosol]
   Genes: peg.299 and peg.300 and peg.301

159. arsenobetaine transport in via ABC system
   H2O [cytosol] + ATP [cytosol] + ARSENOBETAINE [extracellular] → ADP [cytosol] + Phosphate [cytosol] + H+ [cytosol] + ARSENOBETAINE [cytosol]
   Genes: peg.299 and peg.300 and peg.301

160. Glucose-1-phosphate transport via phosphate antiport
   2 Phosphate [cytosol] + Glucose-1-phosphate [extracellular] ⇌ 2 Phosphate [extracellular] + Glucose-1-phosphate [cytosol]
   Genes: (BIOLOGIN) or (OPEN) or (PROBLEM)

161. adenine transport in via proton symport
   H+ [cytosol] + Adenine [cytosol] → H+ [extracellular] + Adenine [extracellular]
   Genes: (MANUAL) or (OPEN) or (PROBLEM)

162. Fe3+-ABC transport, EC 3.6.3.30, 7.2.2.e
   H2O [cytosol] + ATP [cytosol] + fe3 [extracellular] → ADP [cytosol] + Phosphate [cytosol] + H+ [cytosol] + fe3 [cytosol]
   Genes: (peg.381 and peg.382 and peg.383 and peg.384) or (peg.161 and peg.162 and peg.163)

163. Xanthine ion-coupled transport, EC 2.A.40.-.-
   H+ [extracellular] + XAN [extracellular] ⇌ H+ [cytosol] + XAN [cytosol]
   Genes: (peg.2211) or (peg.3249 and peg.3250) or (peg.637) or (peg.3002) or (peg.3799)

164. UMP transport in via proton symport
   H+ [extracellular] + UMP [extracellular] ⇌ H+ [cytosol] + UMP [cytosol]
   Genes: (BIOLOGIN) or (OPEN) or (PROBLEM)

165. Nickel-ABC transport, EC 3.6.3.24, 7.2.2.i
   H2O [cytosol] + ATP [cytosol] + Ni2+ [extracellular] → ADP [cytosol] + Phosphate [cytosol] + H+ [cytosol] + Ni2+ [cytosol]
   Genes: peg.1567

166. Dipeptide transport via ABC system (gly-asp), EC 3.6.3.23
   H2O [cytosol] + ATP [cytosol] + gly-asp-L [extracellular] → ADP [cytosol] + Phosphate [cytosol] + H+ [cytosol] + gly-asp-L [cytosol]
   Genes: peg.1295 and peg.1296 and peg.1297 and peg.1298

167. cysteate transport via ABC system
   H2O [cytosol] + ATP [cytosol] + L-Cysteate [extracellular] → ADP [cytosol] + Phosphate [cytosol] + H+ [cytosol] + L-Cysteate [cytosol]
   Genes: peg.882 and peg.883 and peg.884

168. Mercury (Hg+2) ABC transporter
   H2O [cytosol] + ATP [cytosol] + Hg2+ [cytosol] → ADP [cytosol] + Phosphate [cytosol] + H+ [cytosol] + Hg2+ [extracellular]
   Genes: (peg.3355) or (peg.1387)

169. Ferrichrome ABC transport
   H2O [cytosol] + ATP [cytosol] + Ferrichrome [extracellular] → ADP [cytosol] + Phosphate [cytosol] + H+ [cytosol] + Ferrichrome [cytosol]
   Genes: peg.3336 and peg.3337 and peg.3338 and peg.3339

170. MAN1P transport in/out via proton symport
   H+ [extracellular] + D-Mannose1-phosphate [extracellular] ⇌ H+ [cytosol] + D-Mannose1-phosphate [cytosol]
   Genes: (BIOLOGIN) or (OPEN) or (PROBLEM)

171. butanesulfonate transport via ABC system
   H2O [cytosol] + ATP [cytosol] + butanesulfonate [extracellular] → ADP [cytosol] + Phosphate [cytosol] + H+ [cytosol] + butanesulfonate [cytosol]
   Genes: peg.882 and peg.883 and peg.884

172. Uridine 2'-phosphate transport in via proton symport
   H+ [extracellular] + Uridine 2'-phosphate [extracellular] ⇌ H+ [cytosol] + Uridine 2'-phosphate [cytosol]
   Genes: (BIOLOGIN) or (OPEN) or (PROBLEM)

173. proline betaine transport in via ABC system
   H2O [cytosol] + ATP [cytosol] + Stachydrine [extracellular] → ADP [cytosol] + Phosphate [cytosol] + H+ [cytosol] + Stachydrine [cytosol]
   Genes: peg.299 and peg.300 and peg.301

174. Ferroxamine transport via ABC system
   H2O [cytosol] + ATP [cytosol] + Ferroxamine [extracellular] → ADP [cytosol] + Phosphate [cytosol] + H+ [cytosol] + Ferroxamine [cytosol]
   Genes: peg.3336 and peg.3337 and peg.3338 and peg.3339

175. sulfate transport in via proton symport, EC 2.A.53.-.-
   Sulfate [extracellular] + H+ [extracellular] ⇌ Sulfate [cytosol] + H+ [cytosol]
   Genes: (peg.1560) or (peg.158) or (peg.3472)

176. O2 transport via diffusion
   O2 [extracellular] ⇌ O2 [cytosol]
   Genes: none (spontaneous)

177. galactarate transport in via proton symport, EC 2.A.3.1.-
   H+ [extracellular] + D-Mucic acid [extracellular] ⇌ H+ [cytosol] + D-Mucic acid [cytosol]
   Genes: peg.249

178. O-Phospho-L-serine transport in via proton symport
   H+ [extracellular] + phosphoserine [extracellular] ⇌ H+ [cytosol] + phosphoserine [cytosol]
   Genes: (BIOLOGIN) or (OPEN) or (PROBLEM)

179. hexanesulfonate transport via ABC system
   H2O [cytosol] + ATP [cytosol] + hexanesulfonate [extracellular] → ADP [cytosol] + Phosphate [cytosol] + H+ [cytosol] + hexanesulfonate [cytosol]
   Genes: peg.882 and peg.883 and peg.884

180. galacturonate transport in via proton symport, EC 2.A.1.14.-
   H+ [extracellular] + D-Galacturonate [extracellular] ⇌ H+ [cytosol] + D-Galacturonate [cytosol]
   Genes: peg.1237

181. L-lactate reversible transport via proton symport
   H+ [extracellular] + L-Lactate [extracellular] ⇌ H+ [cytosol] + L-Lactate [cytosol]
   Genes: (peg.307) or (peg.3425)

182. CO2 transport via diffusion
   CO2 [extracellular] ⇌ CO2 [cytosol]
   Genes: none (spontaneous)

183. Dipeptide transport via ABC system (ala-gly), EC 3.6.3.23, 3.A.1.5.-
   H2O [cytosol] + ATP [cytosol] + L-alanylglycine [extracellular] → ADP [cytosol] + Phosphate [cytosol] + H+ [cytosol] + L-alanylglycine [cytosol]
   Genes: peg.1295 and peg.1296 and peg.1297 and peg.1298

184. MOPS transport via ABC system
   H2O [cytosol] + ATP [cytosol] + MOPS [extracellular] → ADP [cytosol] + Phosphate [cytosol] + H+ [cytosol] + MOPS [cytosol]
   Genes: peg.882 and peg.883 and peg.884

185. Phosphoryl Choline transport in via proton symport
   H+ [extracellular] + Phosphocholine [extracellular] ⇌ H+ [cytosol] + Phosphocholine [cytosol]
   Genes: (BIOLOGIN) or (OPEN) or (PROBLEM)

186. glycerol-3-phosphate transport in via proton symport
   H+ [extracellular] + Glycerol-3-phosphate [extracellular] ⇌ H+ [cytosol] + Glycerol-3-phosphate [cytosol]
   Genes: peg.215

187. inositol transport in via proton symport
   H+ [extracellular] + L-Inositol [extracellular] ⇌ H+ [cytosol] + L-Inositol [cytosol]
   Genes: (peg.3976) or (peg.623) or (peg.3986)

188. D-Galactose ABC transport
   H2O [cytosol] + ATP [cytosol] + Galactose [extracellular] → ADP [cytosol] + Phosphate [cytosol] + H+ [cytosol] + Galactose [cytosol]
   Genes: (peg.3157 and peg.3158 and peg.3159 and peg.3160) or (peg.3030 and peg.3031 and peg.3032) or (peg.3261 and peg.3264 and peg.3265 and peg.3266)

189. 2-Phosphoglycolate transport in/out via proton symport
   H+ [extracellular] + 2-Phosphoglycolate [extracellular] ⇌ H+ [cytosol] + 2-Phosphoglycolate [cytosol]
   Genes: (BIOLOGIN) or (OPEN) or (PROBLEM)

190. meso-Tartrate transport in via proton symport
   2 H+ [extracellular] + meso-Tartrate [extracellular] ⇌ 2 H+ [cytosol] + meso-Tartrate [cytosol]
   Genes: (BIOLOGIN) or (OPEN) or (PROBLEM)

191. Thiamine transport in via proton symport
   H+ [extracellular] + Thiamin [extracellular] → H+ [cytosol] + Thiamin [cytosol]
   Genes: (peg.3654) or (peg.637) or (peg.3002)

192. L-tryptophan transport in via proton symport, EC 2.A.3.1.-
   L-Tryptophan [extracellular] + H+ [extracellular] ⇌ L-Tryptophan [cytosol] + H+ [cytosol]
   Genes: peg.1001

193. Carnitine-ABC transport
   H2O [cytosol] + ATP [cytosol] + Carnitine [extracellular] → ADP [cytosol] + Phosphate [cytosol] + H+ [cytosol] + Carnitine [cytosol]
   Genes: peg.3386 and peg.3387 and peg.3388 and peg.3389

194. nitrate transport in via proton symport
   H+ [extracellular] + Nitrate [extracellular] ⇌ H+ [cytosol] + Nitrate [cytosol]
   Genes: (peg.334) or (peg.3739)

195. GMP transport via proton symport
   H+ [extracellular] + GMP [extracellular] ⇌ H+ [cytosol] + GMP [cytosol]
   Genes: (BIOLOGIN) or (OPEN) or (PROBLEM)

196. Dipeptide transport via ABC system (gly-met), EC 3.6.3.23, 3.A.1.5.-
   H2O [cytosol] + ATP [cytosol] + Gly-Met [extracellular] → ADP [cytosol] + Phosphate [cytosol] + H+ [cytosol] + Gly-Met [cytosol]
   Genes: peg.1295 and peg.1296 and peg.1297 and peg.1298

197. Phenethylamine transport in via proton symport
   Phenethylamine [extracellular] ⇌ Phenethylamine [cytosol]
   Genes: (BIOLOGIN) or (OPEN) or (PROBLEM)

198. CMP transport in/out via proton symport
   CMP [extracellular] + H+ [extracellular] → CMP [cytosol] + H+ [cytosol]
   Genes: (BIOLOGIN) or (OPEN) or (PROBLEM)

199. Uracil ion-coupled transport, EC 2.A.40.-.-
   H+ [extracellular] + Uracil [extracellular] ⇌ H+ [cytosol] + Uracil [cytosol]
   Genes: (peg.1550) or (peg.3654) or (peg.637) or (peg.3002)

200. 3-aminobutyrate transport in via proton symport
   H+ [extracellular] + 3-aminobutanoic acid [extracellular] ⇌ H+ [cytosol] + 3-aminobutanoic acid [cytosol]
   Genes: peg.631

201. 2',3'-Cyclic AMP transport in via proton symport
   H+ [extracellular] + 2',3'-Cyclic AMP [extracellular] ⇌ H+ [cytosol] + 2',3'-Cyclic AMP [cytosol]
   Genes: (BIOLOGIN) or (OPEN) or (PROBLEM)

202. DADNt2
   H+ [extracellular] + Deoxyadenosine [extracellular] ⇌ H+ [cytosol] + Deoxyadenosine [cytosol]
   Genes: (peg.3876) or (peg.3654)

203. Dipeptide transport via ABC system (ala-his), EC 3.6.3.23, 3.A.1.5.-
   H2O [cytosol] + ATP [cytosol] + Ala-His [extracellular] → ADP [cytosol] + Phosphate [cytosol] + H+ [cytosol] + Ala-His [cytosol]
   Genes: peg.1295 and peg.1296 and peg.1297 and peg.1298

204. Cysteine uptake, EC 3.6.3.21
   H2O [cytosol] + ATP [cytosol] + L-Cysteine [extracellular] → ADP [cytosol] + Phosphate [cytosol] + H+ [cytosol] + L-Cysteine [cytosol]
   Genes: peg.3953 and peg.3954 and peg.3955

205. acetoacetate transport via proton symport
   H+ [extracellular] + Acetoacetate [extracellular] ⇌ H+ [cytosol] + Acetoacetate [cytosol]
   Genes: (BIOLOGIN) or (OPEN) or (PROBLEM)

206. D-Xylose-ABC transport
   H2O [cytosol] + ATP [cytosol] + Xylose [extracellular] → ADP [cytosol] + Phosphate [cytosol] + H+ [cytosol] + Xylose [cytosol]
   Genes: (peg.3157 and peg.3158 and peg.3159 and peg.3160) or (peg.3030 and peg.3031 and peg.3032) or (peg.3261 and peg.3264 and peg.3265 and peg.3266)

207. D-mannose transport in via proton symport
   H+ [extracellular] + D-Mannose [extracellular] ⇌ H+ [cytosol] + D-Mannose [cytosol]
   Genes: peg.1052

208. Xanthosine transport via proton symport
   H+ [extracellular] + Xanthosine [extracellular] ⇌ H+ [cytosol] + Xanthosine [cytosol]
   Genes: (peg.3876) or (peg.3654)

209. diphosphate transport in via ABC system
   H2O [cytosol] + ATP [cytosol] + PPi [extracellular] → ADP [cytosol] + Phosphate [cytosol] + PPi [cytosol] + H+ [cytosol]
   Genes: (MANUAL) or (OPEN) or (PROBLEM)

210. 3'-UMP transport in via proton symport
   H+ [extracellular] + 3'-UMP [extracellular] ⇌ H+ [cytosol] + 3'-UMP [cytosol]
   Genes: (BIOLOGIN) or (OPEN) or (PROBLEM)

211. N-acetylneuraminate proton symport
   H+ [extracellular] + Neu5Ac [extracellular] ⇌ H+ [cytosol] + Neu5Ac [cytosol]
   Genes: (BIOLOGIN) or (OPEN) or (PROBLEM)

212. Lead (Pb+2) ABC transporter
   H2O [cytosol] + ATP [cytosol] + Pb [cytosol] → ADP [cytosol] + Phosphate [cytosol] + H+ [cytosol] + Pb [extracellular]
   Genes: (peg.3355) or (peg.1387)

213. ADNt2r
   H+ [extracellular] + Adenosine [extracellular] ⇌ H+ [cytosol] + Adenosine [cytosol]
   Genes: (peg.3876) or (peg.3654)

214. potassium irreversible transport via proton symporter, EC 2.A.37.-.-
   H+ [extracellular] + K+ [extracellular] → H+ [cytosol] + K+ [cytosol]
   Genes: (peg.1352 and peg.1453) or (peg.2666) or (peg.3112 and peg.3113)

215. cobalt transport in/out via permease (no H+)
   Co2+ [extracellular] → Co2+ [cytosol]
   Genes: (peg.800) or (peg.2478)

216. ARGt2
   L-Arginine [extracellular] + H+ [extracellular] → L-Arginine [cytosol] + H+ [cytosol]
   Genes: (peg.3340) or (peg.3782) or (peg.4039)

217. 3-Phospho-D-glycerate transport in/out via proton symport
   H+ [extracellular] + 3-Phosphoglycerate [extracellular] ⇌ H+ [cytosol] + 3-Phosphoglycerate [cytosol]
   Genes: (BIOLOGIN) or (OPEN) or (PROBLEM)

218. chorismate transport in/out via proton symport
   H+ [extracellular] + Chorismate [extracellular] ⇌ H+ [cytosol] + Chorismate [cytosol]
   Genes: (MANUAL) or (OPEN) or (PROBLEM)

219. Heme-ABC transport
   H2O [cytosol] + ATP [cytosol] + Heme [extracellular] → ADP [cytosol] + Phosphate [cytosol] + Heme [cytosol] + H+ [cytosol]
   Genes: peg.749 and peg.750 and peg.751 and peg.752

220. ethanolamine transport in/out via proton symport, EC 2.A.3.5.-
   H+ [extracellular] + Aminoethanol [extracellular] → H+ [cytosol] + Aminoethanol [cytosol]
   Genes: peg.3950

221. 5-Methylthio-D-ribose transport in/out via proton symport
   H+ [extracellular] + 5-Methylthio-D-ribose [extracellular] ⇌ H+ [cytosol] + 5-Methylthio-D-ribose [cytosol]
   Genes: (MANUAL) or (OPEN) or (PROBLEM)

222. Dipeptide transport via ABC system (ala-asp), EC 3.6.3.23, 3.A.1.5.-
   H2O [cytosol] + ATP [cytosol] + ala-L-asp-L [extracellular] → ADP [cytosol] + Phosphate [cytosol] + H+ [cytosol] + ala-L-asp-L [cytosol]
   Genes: peg.1295 and peg.1296 and peg.1297 and peg.1298

223. Lactose transport out via ABC system, EC 3.6.3.18
   H2O [cytosol] + ATP [cytosol] + LACT [extracellular] → ADP [cytosol] + Phosphate [cytosol] + H+ [cytosol] + LACT [cytosol]
   Genes: (peg.697 and peg.698 and peg.699) or (peg.711)

224. menaquinol oxidase (7:1 protons)
   0.5 O2 [cytosol] + 2 H+ [cytosol] + mql7 [cytosol] → H2O [cytosol] + 2 H+ [extracellular] + Menaquinone 7 [cytosol]
   Genes: (peg.3074 and peg.3075) or (peg.3880 and peg.3881)

225. Dextrin transport in via proton symport
   H+ [extracellular] + Dextrin [extracellular] ⇌ H+ [cytosol] + Dextrin [cytosol]
   Genes: (BIOLOGIN) or (OPEN) or (PROBLEM)

226. Guanine ion-coupled transport
   H+ [extracellular] + Guanine [extracellular] ⇌ H+ [cytosol] + Guanine [cytosol]
   Genes: (peg.3876) or (peg.3654)

227. ornithine transport in via proton symport
   Ornithine [extracellular] + H+ [extracellular] → Ornithine [cytosol] + H+ [cytosol]
   Genes: peg.3340

228. chromate transport out via proton antiport, EC 2.A.51.-.-
   H+ [cytosol] + chromate [extracellular] → H+ [extracellular] + chromate [cytosol]
   Genes: (peg.3619) or (peg.3620)

229. Amygdalin transport in via proton symport
   H+ [extracellular] + Amygdalin [extracellular] ⇌ H+ [cytosol] + Amygdalin [cytosol]
   Genes: (BIOLOGIN) or (OPEN) or (PROBLEM)

230. D-alanine transport in via proton symport, EC 2.A.3.1.-
   H+ [extracellular] + D-Alanine [extracellular] ⇌ H+ [cytosol] + D-Alanine [cytosol]
   Genes: (peg.562) or (peg.775) or (peg.2712)

231. Maltose-ABC transport, EC 3.6.3.18, 3.6.3.19, 3.A.1.1.-
   H2O [cytosol] + ATP [cytosol] + Maltose [extracellular] → ADP [cytosol] + Phosphate [cytosol] + H+ [cytosol] + Maltose [cytosol]
   Genes: (peg.697 and peg.698 and peg.699) or (peg.711)

232. D-arabinose reversible transport
   D-Arabinose [extracellular] ⇌ D-Arabinose [cytosol]
   Genes: (BIOLOGIN) or (OPEN) or (PROBLEM)

233. Thiamin-ABC transport, EC 7.6.2.p
   H2O [cytosol] + ATP [cytosol] + Thiamin [extracellular] → ADP [cytosol] + Phosphate [cytosol] + H+ [cytosol] + Thiamin [cytosol]
   Genes: peg.1323 and peg.1324 and peg.1325 and peg.1326

234. Choline-ABC transport
   H2O [cytosol] + ATP [cytosol] + Choline [extracellular] → ADP [cytosol] + Phosphate [cytosol] + H+ [cytosol] + Choline [cytosol]
   Genes: (peg.3376 and peg.3377 and peg.3378 and peg.3379) or (peg.3386 and peg.3387 and peg.3388 and peg.3389)

235. Urea transport via facilitate diffusion
   Urea [extracellular] ⇌ Urea [cytosol]
   Genes: (BIOLOGIN) or (OPEN) or (PROBLEM)

236. Cobalamin uptake in via ABC transport, EC 3.6.3.33
   H2O [cytosol] + ATP [cytosol] + Vitamin B12r [extracellular] → ADP [cytosol] + Phosphate [cytosol] + H+ [cytosol] + Vitamin B12r [cytosol]
   Genes: peg.3322 and peg.3323 and peg.3324

237. Raffinose transport in via proton symport
   H+ [extracellular] + Melitose [extracellular] ⇌ H+ [cytosol] + Melitose [cytosol]
   Genes: (BIOLOGIN) or (OPEN) or (PROBLEM)

238. Dipeptide transport via ABC system (ala-thr), EC 3.A.1.5.-
   H2O [cytosol] + ATP [cytosol] + ala-L-Thr-L [extracellular] → ADP [cytosol] + Phosphate [cytosol] + H+ [cytosol] + ala-L-Thr-L [cytosol]
   Genes: peg.1295 and peg.1296 and peg.1297 and peg.1298

239. 2',3'-Cyclic CMP transport in via proton symport
   H+ [extracellular] + 2',3'-Cyclic CMP [extracellular] ⇌ H+ [cytosol] + 2',3'-Cyclic CMP [cytosol]
   Genes: (BIOLOGIN) or (OPEN) or (PROBLEM)

240. D-Methionine-ABC transport, EC 7.4.2.j
   H2O [cytosol] + ATP [cytosol] + D-Methionine [extracellular] → ADP [cytosol] + Phosphate [cytosol] + H+ [cytosol] + D-Methionine [cytosol]
   Genes: (peg.3278 and peg.3279 and peg.3280) or (peg.907 and peg.908 and peg.911) or (peg.3044 and peg.3045 and peg.3048)

241. Copper export via ATPase, EC 3.6.3.-, 3.6.3.4, 3.A.3.-.-
   H2O [cytosol] + ATP [cytosol] + Cu2+ [cytosol] → ADP [cytosol] + Phosphate [cytosol] + Cu2+ [extracellular] + H+ [cytosol]
   Genes: (peg.396) or (peg.3356)

242. Dipeptide transport via ABC system (gly-pro-L), EC 3.A.1.5.-
   H2O [cytosol] + ATP [cytosol] + gly-pro-L [extracellular] → ADP [cytosol] + Phosphate [cytosol] + H+ [cytosol] + gly-pro-L [cytosol]
   Genes: peg.1295 and peg.1296 and peg.1297 and peg.1298

243. allantoin transport in via proton symport
   H+ [extracellular] + Allantoin [extracellular] ⇌ H+ [cytosol] + Allantoin [cytosol]
   Genes: peg.3654

244. L-asparagine transport in via proton symport
   H+ [extracellular] + L-Asparagine [extracellular] ⇌ H+ [cytosol] + L-Asparagine [cytosol]
   Genes: (MANUAL) or (OPEN) or (PROBLEM)

245. 4-aminobutyrate transport in via proton symport
   H+ [extracellular] + GABA [extracellular] ⇌ H+ [cytosol] + GABA [cytosol]
   Genes: peg.631

246. glycine transport via ABC system, EC 3.6.3.21
   H2O [cytosol] + ATP [cytosol] + Glycine [extracellular] → ADP [cytosol] + Phosphate [cytosol] + Glycine [cytosol] + H+ [cytosol]
   Genes: peg.299 and peg.300 and peg.301

247. thioglycolate transport via ABC system
   H2O [cytosol] + ATP [cytosol] + Thioglycolate [extracellular] → ADP [cytosol] + Phosphate [cytosol] + H+ [cytosol] + Thioglycolate [cytosol]
   Genes: (MANUAL) or (OPEN) or (PROBLEM)

248. PNTOt2
   H+ [extracellular] + PAN [extracellular] ⇌ H+ [cytosol] + PAN [cytosol]
   Genes: peg.3829

249. Pyrophosphate transport in via proton symport
   PPi [extracellular] + 2 H+ [extracellular] ⇌ PPi [cytosol] + 2 H+ [cytosol]
   Genes: (BIOLOGIN) or (OPEN) or (PROBLEM)

250. PIt6, EC 2.A.20.-.-
   Phosphate [cytosol] + H+ [cytosol] → Phosphate [extracellular] + H+ [extracellular]
   Genes: peg.1286

251. Taurine-ABC transport, EC 3.6.3.36, 3.A.1.17.-
   H2O [cytosol] + ATP [cytosol] + Taurine [extracellular] → ADP [cytosol] + Phosphate [cytosol] + H+ [cytosol] + Taurine [cytosol]
   Genes: peg.882 and peg.883 and peg.884

252. D-Allose ABC transport, EC 3.6.3.17, 7.5.2.i
   H2O [cytosol] + ATP [cytosol] + D-Allose [extracellular] → ADP [cytosol] + Phosphate [cytosol] + H+ [cytosol] + D-Allose [cytosol]
   Genes: (BIOLOGIN) or (OPEN) or (PROBLEM)

253. Djenkolate transporter via ABC system
   H2O [cytosol] + ATP [cytosol] + Djenkolate [extracellular] → ADP [cytosol] + Phosphate [cytosol] + H+ [cytosol] + Djenkolate [cytosol]
   Genes: (BIOLOGIN) or (OPEN) or (PROBLEM)

254. Dipeptide transport via ABC system (ala-gln), EC 3.6.3.23, 3.A.1.5.-
   H2O [cytosol] + ATP [cytosol] + Ala-Gln [extracellular] → ADP [cytosol] + Phosphate [cytosol] + H+ [cytosol] + Ala-Gln [cytosol]
   Genes: peg.1295 and peg.1296 and peg.1297 and peg.1298

255. D-gluconate transport via proton symport
   H+ [extracellular] + GLCN [extracellular] ⇌ H+ [cytosol] + GLCN [cytosol]
   Genes: (peg.1956) or (peg.4013)

256. AMP transport in/out via proton symport
   AMP [extracellular] + H+ [extracellular] ⇌ AMP [cytosol] + H+ [cytosol]
   Genes: (BIOLOGIN) or (OPEN) or (PROBLEM)

257. riboflavin transport in/out via proton symport
   H+ [extracellular] + Riboflavin [extracellular] ⇌ H+ [cytosol] + Riboflavin [cytosol]
   Genes: peg.2309

258. L-valine transport in via proton symport
   H+ [extracellular] + L-Valine [extracellular] ⇌ H+ [cytosol] + L-Valine [cytosol]
   Genes: (peg.2671 and peg.2672 and peg.2673) or (peg.2963)

259. TYRt6, EC 2.A.3.1.-
   H+ [extracellular] + L-Tyrosine [extracellular] ⇌ H+ [cytosol] + L-Tyrosine [cytosol]
   Genes: (MANUAL) or (OPEN) or (PROBLEM)

260. Branched chain amino acid:H+ symporter (Leucine)
   H+ [extracellular] + L-Leucine [extracellular] ⇌ H+ [cytosol] + L-Leucine [cytosol]
   Genes: (peg.2671 and peg.2672 and peg.2673) or (peg.2963)

261. Deoxycytidine ion-coupled transport
   H+ [extracellular] + Deoxycytidine [extracellular] ⇌ H+ [cytosol] + Deoxycytidine [cytosol]
   Genes: (peg.3946) or (peg.3907) or (peg.3224)

262. Uric acid permease
   H+ [extracellular] + Urate [extracellular] ⇌ H+ [cytosol] + Urate [cytosol]
   Genes: peg.3249 and peg.3250

263. h2s transport (diffusion)
   H2S [extracellular] ⇌ H2S [cytosol]
   Genes: GROWMATCH

264. 2-(hydroxymethyl)phenol transport in/out via proton symport
   H+ [extracellular] + Saligenin [extracellular] ⇌ H+ [cytosol] + Saligenin [cytosol]
   Genes: GROWMATCH

265. Phenylacetaldehyde transport in via proton symport
   H+ [extracellular] + alpha-Tolualdehyde [extracellular] ⇌ H+ [cytosol] + alpha-Tolualdehyde [cytosol]
   Genes: GROWMATCH

266. hydroquinone transport in/out via proton symport
   H+ [extracellular] + Quinol [extracellular] ⇌ H+ [cytosol] + Quinol [cytosol]
   Genes: GROWMATCH

267. FOLt
   H+ [extracellular] + Folate [extracellular] ⇌ H+ [cytosol] + Folate [cytosol]
   Genes: GROWMATCH

268. NACUP
   Niacin [extracellular] ⇌ Niacin [cytosol]
   Genes: GROWMATCH

269. ZN2t4
   Zn2+ [cytosol] + H+ [extracellular] + K+ [extracellular] ⇌ Zn2+ [extracellular] + H+ [cytosol] + K+ [cytosol]
   Genes: peg.2667

270. Zinc-ABC transport, EC 3.A.1.15.-, 7.2.2.s
   H2O [cytosol] + ATP [cytosol] + Zn2+ [extracellular] → ADP [cytosol] + Phosphate [cytosol] + Zn2+ [cytosol] + H+ [cytosol]
   Genes: (peg.286 and peg.287 and peg.288) or (peg.3355) or (peg.1387)

271. D-ribose transport out via ABC system, EC 3.A.1.2.-
   H2O [cytosol] + ATP [cytosol] + D-Ribose [cytosol] → ADP [cytosol] + Phosphate [cytosol] + H+ [cytosol] + D-Ribose [extracellular]
   Genes: peg.3600 and peg.3601 and peg.3602 and peg.3603

272. D-Ribose ABC transport, EC 3.6.3.17
   H2O [cytosol] + ATP [cytosol] + D-Ribose [extracellular] → ADP [cytosol] + Phosphate [cytosol] + H+ [cytosol] + D-Ribose [cytosol]
   Genes: (peg.3600 and peg.3601 and peg.3602 and peg.3603) or (peg.3157 and peg.3158 and peg.3159 and peg.3160) or (peg.3030 and peg.3031 and peg.3032) or (peg.3261 and peg.3264 and peg.3265 and peg.3266)

Subsystem: Transport